MEint1091_SEED_model (celawson87/reverseEcology), a genome-scale metabolic model of an organism or community that the file does not name: subsystems with one or two reactions
The model file names no subsystems; reactions are grouped by the subsystem or pathway that their identifiers have in BiGG, VMH, KEGG or MetaCyc, so a group may be only a fragment of its pathway.

Lysine degradation
1. Butanoyl-CoA:(acceptor) 2,3-oxidoreductase (rxn00868_c0), EC 1.3.99.2
   H+ + Crotonyl-CoA + NADH => NAD + Butyryl-CoA  (cytosol_0)
   Genes: kb|g.261703.CDS.1770 or kb|g.261703.CDS.1275 or kb|g.261703.CDS.876 or kb|g.261703.CDS.38 or kb|g.261703.CDS.391 or kb|g.261703.CDS.1669 or kb|g.261703.CDS.388 or kb|g.261703.CDS.63 or kb|g.261703.CDS.135 or kb|g.261703.CDS.291 or kb|g.261703.CDS.669 or kb|g.261703.CDS.1223 or kb|g.261703.CDS.915 or kb|g.261703.CDS.1302 or kb|g.261703.CDS.1133 or kb|g.261703.CDS.286
2. 6-Amino-2-oxohexanoate cyclation (rxn02916_c0)
   2-Oxo-6-aminocaproate => delta1-Piperideine-2-carboxylate + H+ + H2O  (cytosol_0)
   Genes: unknown gene

Streptomycin biosynthesis
1. 1D-myo-Inositol 3-phosphate phosphahydrolase (rxn00883_c0), EC 3.1.3.25
   Inositol 3-phosphate + H2O => L-Inositol + H+ + Phosphate  (cytosol_0)
   Genes: kb|g.261703.CDS.1731

Phenylalanine metabolism
1. (S)-3-hydroxyacyl-CoA:NAD+ oxidoreductase (rxn04750_c0), EC 1.1.1.35
   NAD + (3S)-3-Hydroxyadipyl-CoA <=> H+ + NADH + 3-Oxoadipyl-CoA  (cytosol_0)
   Genes: unknown gene and kb|g.261703.CDS.1085
2. L-Phenylalanine:2-oxoglutarate aminotransferase (rxn00493_c0), EC 2.6.1.58
   L-Phenylalanine + 2-Oxoglutarate <=> Phenylpyruvate + L-Glutamate  (cytosol_0)
   Genes: kb|g.261703.CDS.959 and unknown gene

D-Glutamine and D-glutamate metabolism
1. UDP-N-acetylmuramate:L-alanine ligase (ADP-forming) (rxn02286_c0), EC 6.3.2.8
   UDP-MurNAc + ATP + L-Alanine => UDP-N-acetylmuramoyl-L-alanine + H+ + Phosphate + ADP  (cytosol_0)
   Genes: kb|g.261703.CDS.1734
2. UDP-N-acetylmuramoyl-L-alanine:D-glutamate ligase(ADP-forming) (rxn02008_c0), EC 6.3.2.9
   UDP-N-acetylmuramoyl-L-alanine + D-Glutamate + ATP => H+ + Phosphate + UDP-N-acetylmuramoyl-L-alanyl-D-glutamate + ADP  (cytosol_0)
   Genes: kb|g.261703.CDS.1399

D-Alanine metabolism
1. L-Alanine racemase (rxn00283_c0), EC 5.1.1.1
   L-Alanine <=> D-Alanine  (cytosol_0)
   Genes: kb|g.261703.CDS.1581
2. D-AlanineD-Alanine ligase (ADP-forming) (rxn00851_c0), EC 6.3.2.4
   ATP + 2 D-Alanine => H+ + Phosphate + Ala-Ala + ADP  (cytosol_0)
   Genes: kb|g.261703.CDS.758

Inositol phosphate metabolism
1. myo-Inositol 4-phosphate phosphahydrolase (rxn00882_c0), EC 3.1.3.25
   H2O + Inositol 4-phosphate => L-Inositol + H+ + Phosphate  (cytosol_0)
   Genes: kb|g.261703.CDS.1731
2. myo-Inositol 1-phosphate phosphahydrolase (rxn00881_c0), EC 3.1.3.25
   Inositol 1-phosphate + H2O => L-Inositol + H+ + Phosphate  (cytosol_0)
   Genes: kb|g.261703.CDS.1731

beta-Alanine metabolism
1. Pantoate beta alanine ligase AMP forming (rxn01791_c0), EC 6.3.2.1
   beta-Alanine + ATP + Pantoate => AMP + PAN + PPi  (cytosol_0)
   Genes: kb|g.261703.CDS.432

Starch and sucrose metabolism
1. 1,4-beta-D-Glucan glucohydrolase (rxn00222_c0), EC 3.2.1.21
   H2O + CELB => 2 D-Glucose  (cytosol_0)
   Genes: kb|g.261703.CDS.1537
2. beta-D-Glucoside glucohydrolase (rxn00020_c0), EC 3.2.1.21
   H2O + CELB => 2 beta-D-Glucose  (cytosol_0)
   Genes: kb|g.261703.CDS.1537

Taurine and hypotaurine metabolism
1. Taurine, 2-oxoglutarate:O2 oxidoreductase (sulfite-forming) (rxn03630_c0), EC 1.14.11.17
   Taurine + 2-Oxoglutarate + O2 => Succinate + CO2 + Aminoacetaldehyde + Sulfite  (cytosol_0)
   Genes: kb|g.261703.CDS.874 or kb|g.261703.CDS.1376 or kb|g.261703.CDS.660

Glutathione metabolism
1. membrane alanyl aminopeptidase (rxn00650_c0), EC 3.4.13.3
   H2O + Cys-Gly <=> L-Cysteine + Glycine  (cytosol_0)
   Genes: kb|g.261703.CDS.1014 or kb|g.261703.CDS.297 or kb|g.261703.CDS.72

superpathway of phospholipid biosynthesis I (bacteria)
1. stearoyl-glycerol-3-phosphate O-acyltransferase (rxn10204_c0), EC 2.3.1.15
   Glycerol-3-phosphate + strcoa => 1-octadecanoyl-sn-glycerol 3-phosphate + CoA  (cytosol_0)
   Genes: kb|g.261703.CDS.1231 and kb|g.261703.CDS.1191

Carbon fixation in photosynthetic organisms
1. D-Fructose 6-phosphate:D-glyceraldehyde-3-phosphate glycolaldehyde (rxn00785_c0), EC 2.2.1.1
   Glyceraldehyde3-phosphate + D-fructose-6-phosphate <=> D-Erythrose4-phosphate + D-Xylulose5-phosphate  (cytosol_0)
   Genes: kb|g.261703.CDS.465
2. Sedoheptulose 1,7-bisphosphate D-glyceraldehyde-3-phosphate-lyase (rxn01334_c0), EC 4.1.2.13
   Sedoheptulose 1,7-bisphosphate <=> D-Erythrose4-phosphate + Glycerone-phosphate  (cytosol_0)
   Genes: kb|g.261703.CDS.1802

Fructose and mannose metabolism
1. GDPmannose 4,6-hydro-lyase (rxn00642_c0), EC 4.2.1.47
   GDP-mannose => H2O + GDP-4-dehydro-D-rhamnose  (cytosol_0)
   Genes: kb|g.261703.CDS.157
2. D-Mannose 6-phosphate 1,6-phosphomutase (rxn01329_c0), EC 5.4.2.8
   D-mannose-6-phosphate <=> D-Mannose1-phosphate  (cytosol_0)
   Genes: kb|g.261703.CDS.167

ATP biosynthesis
1. ATP synthase (four protons for one ATP) (rxn10042_c0), EC 3.6.3.14
   4 H+ [extracellular_0] + Phosphate [cytosol_0] + ADP [cytosol_0] <=> ATP [cytosol_0] + 3 H+ [cytosol_0] + H2O [cytosol_0]
   Genes: unknown genes and kb|g.261703.CDS.420 and kb|g.261703.CDS.1781 and kb|g.261703.CDS.1780 and unknown gene and kb|g.261703.CDS.421

sedoheptulose bisphosphate bypass
1. ATP:Sedoheptulose 7-phosphate 1-phosphotransferase (rxn01343_c0), EC 2.7.1.11
   Sedoheptulose7-phosphate + ATP <=> ADP + Sedoheptulose 1,7-bisphosphate  (cytosol_0)
   Genes: kb|g.261703.CDS.508

aerobic respiration I (cytochrome c)
1. NADH dehydrogenase (ubiquinone-8 ) (rxn08975_c0), EC 1.6.5.3
   H+ + Ubiquinone-8 + NADH => Ubiquinol-8 + NAD  (cytosol_0)
   Genes: kb|g.261703.CDS.15
2. succinate dehydrogenase (irreversible) (rxn09272_c0), EC 1.3.99.1
   Succinate + Ubiquinone-8 <=> Ubiquinol-8 + Fumarate  (cytosol_0)
   Genes: (kb|g.261703.CDS.1627 and kb|g.261703.CDS.1626) or kb|g.261703.CDS.1626

Nitrogen metabolism
1. Carbonic acid hydro-lyase (rxn00102_c0), EC 4.2.1.1
   H+ + H2CO3 <=> H2O + CO2  (cytosol_0)
   Genes: kb|g.261703.CDS.7 or kb|g.261703.CDS.1417
2. carbamate hydro-lyase (rxn05064_c0), EC 4.2.1.104
   2 H+ + Carbamate <=> NH3 + CO2  (cytosol_0)
   Genes: unknown gene

superpathway of histidine, purine, and pyrimidine biosynthesis
1. dihydoorotic acid dehydrogenase (quinone8) (rxn08335_c0), EC 1.3.3.1
   Ubiquinone-8 + S-Dihydroorotate => Ubiquinol-8 + Orotate  (cytosol_0)
   Genes: unknown gene and kb|g.261703.CDS.781

Sulfur metabolism
1. FMNH2-dependent monooxygenase (methanesulfonate) (rxn08468_c0), EC 1.14.14.34
   FMNH2 + methanesulfonate + O2 => H2O + Sulfite + Formaldehyde + FMN  (cytosol_0)
   Genes: kb|g.261703.CDS.1113 or kb|g.261703.CDS.1809

Folate biosynthesis
1. chorismate:L-glutamine aminotransferase (rxn01257_c0), EC 2.6.1.85
   L-Glutamine + Chorismate <=> ADC + L-Glutamate  (cytosol_0)
   Genes: (kb|g.261703.CDS.1794 or kb|g.261703.CDS.1039) or (kb|g.261703.CDS.1794 or kb|g.261703.CDS.1039)

Benzoate degradation
1. (S)-3-Hydroxybutanoyl-CoA:NADP+ oxidoreductase (rxn01452_c0), EC 1.1.1.157
   (S)-3-Hydroxybutyryl-CoA + NADP <=> H+ + Acetoacetyl-CoA + NADPH  (cytosol_0)
   Genes: kb|g.261703.CDS.1085

Thiamine metabolism
1. ATP:thiamin pyrophosphotransferase (rxn00440_c0), EC 2.7.6.2
   ATP + Thiamin <=> AMP + TPP  (cytosol_0)
   Genes: kb|g.261703.CDS.588

Tryptophan metabolism
1. 3-Hydroxy-L-kynurenine hydrolase (rxn01930_c0), EC 3.7.1.3
   H2O + 3-Hydroxy-L-kynurenine => H+ + 3-Hydroxyanthranilate + L-Alanine  (cytosol_0)
   Genes: kb|g.261703.CDS.1703

enterobacterial common antigen biosynthesis
1. UDP-N-acetylglucosamine:undecaprenylphosphate N-acetylglucosamine -1-phosphate transferase (rxn08040_c0), EC 2.7.8.33
   UDP-N-acetylglucosamine + Undecaprenylphosphate <=> UMP + Undecaprenyl diphospho N-acetyl-glucosamine  (cytosol_0)
   Genes: kb|g.261703.CDS.840

rubber biosynthesis
1. Farnesyl diphosphate:Isopentenyl diphosphate farnesyl transferase (rxn03843_c0), EC 2.5.1.-
   Isopentenyldiphosphate + Farnesyldiphosphate => PPi + trans,trans,cis-Geranylgeranyl diphosphate  (cytosol_0)
   Genes: kb|g.261703.CDS.923 or kb|g.261703.CDS.922

Carbon fixation pathways in prokaryotes
1. Succinate:(acceptor) oxidoreductase (rxn00288_c0), EC 1.3.99.1
   FADH2 + Fumarate => Succinate + FAD  (cytosol_0)
   Genes: kb|g.261703.CDS.1627 and unknown gene and kb|g.261703.CDS.1626

(aminomethyl)phosphonate degradation
1. Pyrophosphate phosphohydrolase (rxn00001_c0), EC 3.6.1.1
   H2O + PPi => 2 H+ + 2 Phosphate  (cytosol_0)
   Genes: kb|g.261703.CDS.988

aminopropanol phosphate biosynthesis II
1. L-2-amino-3-oxobutanoate decarboxylation (spontaneous) (rxn02666_c0)
   L-2-Amino-acetoacetate + H+ => Aminoacetone + CO2  (cytosol_0)
   Genes: unknown gene

Tropane, piperidine and pyridine alkaloid biosynthesis
1. 2-Aminoadipate 6-semialdehyde (rxn01664_c0), EC 1.4.1.18
   2-Aminoadipate 6-semialdehyde => delta1-Piperideine-6-L-carboxylate + H+ + H2O  (cytosol_0)
   Genes: unknown gene